Phospholipid Biosynthesis CL(10:0/14:0/10:0/14:0) (SMP0646872)

Organism: Bacteroides intestinalis
Category: Metabolite Pathway / Metabolic
Propagated by homology from SMP0001762

Summary
Phospholipids are membrane components in E. coli. The major phospholipids of E. coli are phosphatidylethanolamine, phosphatidylglycerol, and cardiolipin. All phospholipids contain sn-glycerol-3-phosphate esterified with fatty acids at the sn-1 and sn-2 positions. The reaction starts from a glycerone phosphate (dihydroxyacetone phosphate) produced in glycolysis. The glycerone phosphate is transformed into an sn-glycerol 3-phosphate (glycerol 3 phosphate) by NADPH-driven glycerol-3-phosphate dehydrogenase. sn-Glycerol 3-phosphate is transformed to a 1-acyl-sn-glycerol 3-phosphate (lysophosphatidic acid). This can be achieved by an sn-glycerol-3-phosphate acyltransferase that interacts either with a long-chain acyl-CoA or with an acyl-[acp]. The 1-acyl-sn-glycerol 3-phosphate is transformed into a 1,2-diacyl-sn-glycerol 3-phosphate (phosphatidic acid) through a 1-acylglycerol-3-phosphate O-acyltransferase. This compound is then converted into a CPD-diacylglycerol through a CTP phosphatidate cytididyltransferase. CPD-diacylglycerol can be transformed either into an L-1-phosphatidylserine or an L-1-phosphatidylglycerol-phosphate through a phosphatidylserine synthase or a phosphatidylglycerophosphate synthase, respectively. The L-1-phosphatidylserine transforms into L-1-phosphatidylethanolamine through a phosphatidylserine decarboxylase. On the other hand, L-1-phosphatidylglycerol-phosphate gets transformed into an L-1-phosphatidyl-glycerol through a phosphatidylglycerophosphatase. These 2 products combine to produce a cardiolipin and an ethanolamine. The L-1 phosphatidyl-glycerol can also interact with cardiolipin synthase resulting in a glycerol and a cardiolipin.